EMBL GEMs Kurthia senegalensis type strain JC8E: Glycerolipid metabolism
Organism: Kurthia senegalensis type strain JC8E
3 reactions and 5 genes.
The model file names no subsystems; reactions are grouped by the subsystem or pathway that their identifiers have in BiGG, VMH, KEGG or MetaCyc, so a group may be only a fragment of its pathway.

- D-Glyceraldehyde + H+ + Nicotinamide adenine dinucleotide phosphate - reduced → Glycerol + Nicotinamide adenine dinucleotide phosphate in the cytosol. Alcohol dehydrogenase  glycerol  NADP (EC 1.1.1.72), encoded by WP_010301236.1.
- ATP + Dihydroxyacetone → ADP + Dihydroxyacetone phosphate + H+ in the cytosol. Dihydroxyacetone kinase (EC 2.7.1.29), encoded by WP_010306747.1 or WP_083844875.1.
- D-Glyceraldehyde + H2O + Nicotinamide adenine dinucleotide → (R)-Glycerate + 2 H+ + Nicotinamide adenine dinucleotide - reduced in the cytosol. D-Glyceraldehyde dehydrogenase (EC 1.2.1.3), encoded by WP_010304299.1 or WP_010308115.1.